Path2Models BMID000000140225: Caprolactam degradation
Organism: Xanthomonas axonopodis pv. citrumelo F1
4 reactions and 4 genes.
The model assigns no subsystems; reactions are grouped by the KEGG pathway of their KEGG reaction, so a group may be only a fragment of its pathway. Arrows are two-way because the pipeline did not curate directions.

reaction | equation | compartment | EC | gene rule | PMID
MNXR60328_i: (S)-3-hydroxyacyl-CoA:NAD+ oxidoreductase | H(+) + NADH(2-) + 3-oxoadipyl-CoA(5-) <-> 3-hydroxyadipyl-CoA + NAD(+) | intracellular | 1.1.1.157, 1.1.1.35 | XACM_1301 | -
MNXR60329_i: (3S)-3-hydroxyacyl-CoA hydro-lyase | H2O + 2,3-didehydroadipoyl-CoA <-> 3-hydroxyadipyl-CoA | intracellular | 4.2.1.17 | XACM_1301 | -
MNXR6968_i: 6-oxohexanoate:NADP oxidoreductase | H2O + NADP(+) + 6-oxohexanoate <-> 2 H(+) + adipate(2-) + NADPH | intracellular | 1.2.1.4, 1.2.1.63 | XACM_2526 | -
MNXR15422_i: epsilon-Caprolactone lactonohydrolase | H2O + hexano-6-lactone <-> H(+) + 6-hydroxyhexanoate | intracellular | 3.1.1.-, 3.1.1.17 | XACM_0537 or XACM_4121 | -